Cardiolipin Biosynthesis CL(16:0/16:0/20:0/a-25:0) (SMP0663910)

Organism: Rattus norvegicus
Category: Metabolite Pathway / Metabolic
Propagated by homology from SMP0223396

Summary:
Cardiolipin (CL) is an important component of the inner mitochondrial membrane where it constitutes about 20% of the total lipid composition. It is essential for the optimal function of numerous enzymes that are involved in mitochondrial energy metabolism (Wikipedia). Cardiolipin biosynthesis occurs mainly in the mitochondria, but there also exists an alternative synthesis route for CDP-diacylglycerol that takes place in the endoplasmic reticulum. This second route may supplement this pathway. All membrane-localized enzymes are coloured dark green in the image. First, dihydroxyacetone phosphate (or glycerone phosphate) from glycolysis is used by the cytosolic enzyme glycerol-3-phosphate dehydrogenase [NAD(+)] to synthesize sn-glycerol 3-phosphate. Second, the mitochondrial outer membrane enzyme glycerol-3-phosphate acyltransferase esterifies an acyl-group to the sn-1 position of sn-glycerol 3-phosphate to form 1-acyl-sn-glycerol 3-phosphate (lysophosphatidic acid or LPA). Third, the enzyme 1-acyl-sn-glycerol-3-phosphate acyltransferase converts LPA into phosphatidic acid (PA or 1,2-diacyl-sn-glycerol 3-phosphate) by esterifying an acyl-group to the sn-2 position of the glycerol backbone. PA is then transferred to the inner mitochondrial membrane to continue cardiolipin synthesis. Fourth, magnesium-dependent phosphatidate cytidylyltransferase catalyzes the conversion of PA into CDP-diacylglycerol. Fifth, CDP-diacylglycerol--glycerol-3-phosphate 3-phosphatidyltransferase synthesizes phosphatidylglycerophosphate (PGP). Sixth, phosphatidylglycerophosphatase and protein-tyrosine phosphatase dephosphorylates PGP to form phosphatidylglycerol (PG). Last, cardiolipin synthase catalyzes the synthesis of cardiolipin by transferring a phosphatidyl group from a second CDP-diacylglycerol to PG. It requires a divalent metal cation cofactor.

References:
PMID 15057822, PMID 22673903, PMID 15489334, PMID 15632090